One subsystem of Generated by homology with MetaCyc database (JunGeng/Microbiota-D3), a genome-scale metabolic model of Bacteroides thetaiotaomicron: 6 reactions and 8 genes.

1. cob(I)alamin-dependent methionine synthase, EC 2.1.1.13
   5-METHYL-THF-GLU-N + L-homocysteine → L-methionine + H4PteGlun  (system)
   Genes: NP_809093.1 or NP_809162.1

2. serine hydroxymethyltransferase;5,10-methylenetetrahydrofolate:glycine hydroxymethyltransferase, EC 2.1.2.1
   L-serine + H4PteGlun ⇌ glycine + (-)CH2H4folate + H2O  (system)
   Genes: NP_809651.1

3. gcv system;glycine decarboxylase;glycine cleavage complex
   glycine + NAD+ + H4PteGlun ⇌ ammonium + CO2 + (-)CH2H4folate + NADH  (system)
   Genes: NP_810060.1 or NP_813495.1

4. dTMP synthase;thymidylate synthase;5,10-methylenetetrahydrofolate:dUMP C-methyltransferase, EC 2.1.1.45
   dUMP + (-)CH2H4folate → DIHYDROFOLATE-GLU-N + dTMP  (system)
   Genes: NP_810960.1

5. NADP-dependent methylene tetrahydrofolate dehydrogenase;NADP+-dependent methylenetetrahydrofolate dehydrogenase;NADP-dependent methylenetetrahydrofolate dehydrogenase;5,10-methylenetetrahydrofolate:NADP+ oxidoreductase, EC 1.5.1.5
   (-)CH2H4folate + NADP+ ⇌ 5-10-METHENYL-THF-GLU-N + NADPH  (system)
   Genes: NP_810520.1

6. methenyl tetrahydrofolate cyclohydrolase;methenyltetrahydrofolate cyclohydrolase;5,10-methenyltetrahydrofolate 5-hydrolase (decyclizing);5,10-methenyl-tetrahydropteroyl-[gamma-Glu] 5-hydrolase (decyclizing), EC 3.5.4.9
   5-10-METHENYL-THF-GLU-N + H2O ⇌ FORMYL-THF-GLU-N + H+  (system)
   Genes: NP_810520.1 or NP_811603.1

Subsystem: N10-formyl-tetrahydrofolate biosynthesis